Purine metabolism in Tepidanaerobacter acetatoxydans (strain DSM 21804 / JCM 16047 / Re1)
Subsystem of Path2Models BMID000000140521, a genome-scale metabolic model of Tepidanaerobacter acetatoxydans (strain DSM 21804 / JCM 16047 / Re1). It holds 72 reactions and 63 genes.
The model assigns no subsystems; reactions are grouped by the KEGG pathway of their KEGG reaction, so a group may be only a fragment of its pathway. Arrows are two-way because the pipeline did not curate directions.

1. ATP:pyruvate 2-O-phosphotransferase, EC 2.7.1.40
   pyruvate + ATP ⇌ H(+) + ADP + phosphoenolpyruvate  (intracellular)
   Genes: TepRe1_0711
   KEGG R00200

2. GTP:pyruvate 2-O-phosphotransferase, EC 2.7.1.40
   H(+) + pyruvate + GTP ⇌ H(+) + GDP(2-) + phosphoenolpyruvate  (intracellular)
   Genes: TepRe1_0711
   KEGG R00430

3. 2'-Deoxyguanosine 5'-diphosphate:oxidized-thioredoxin 2'-oxidoreductase, EC 1.17.4.1
   thioredoxin + GDP(2-) ⇌ thioredoxin disulfide + H2O + dGDP  (intracellular)
   Genes: TepRe1_2195
   KEGG R02019

4. ATP:dGMP phosphotransferase, EC 2.7.4.12, 2.7.4.8
   dGDP + ADP ⇌ ATP + dGMP(2-)  (intracellular)
   Genes: TepRe1_1472
   KEGG R02090

5. 2'-Deoxyguanosine 5'-monophosphate phosphohydrolase, EC 3.1.3.2, 3.1.3.31, 3.1.3.5, 3.1.3.6, 3.6.1.11
   H2O + dGMP(2-) ⇌ 2'-deoxyguanosine + phosphate  (intracellular)
   Genes: TepRe1_1333
   KEGG R01968

6. Deoxyguanosine:orthophosphate ribosyltransferase, EC 2.4.2.1, 2.4.2.4
   guanine + 2-deoxy-alpha-D-ribose 1-phosphate(2-) ⇌ 2'-deoxyguanosine + phosphate  (intracellular)
   Genes: TepRe1_1990
   KEGG R01969

7. dGTP triphosphohydrolase, EC 3.1.5.1
   H2O + dGTP(3-) ⇌ H(+) + triphosphate(4-) + 2'-deoxyguanosine  (intracellular)
   Genes: TepRe1_1119
   KEGG R01856

8. ATP:deoxyguanosine 5'-phosphotransferase, EC 2.7.1.113, 2.7.1.74
   H(+) + dGMP(2-) + ADP ⇌ ATP + 2'-deoxyguanosine  (intracellular)
   Genes: TepRe1_1333
   KEGG R01967

9. 2'-Deoxyguanosine 5'-triphosphate diphosphohydrolase, EC 3.5.4.25, 3.6.1.-, 3.6.1.19, 3.6.1.23, 3.6.1.55, 3.6.1.56
   H2O + dGTP(3-) ⇌ H(+) + diphosphate(3-) + dGMP(2-)  (intracellular)
   Genes: TepRe1_0602
   KEGG R01855

10. 5-phosphoribosylamine:diphosphate phospho-alpha-D-ribosyltransferase (glutamate-amidating), EC 2.4.2.14
   H2O + L-glutamine zwitterion + 5-phosphoribosyl diphosphate ⇌ diphosphate(3-) + 5-phosphonato-D-ribosylaminium(1-) + L-glutamate  (intracellular)
   Genes: TepRe1_1076
   KEGG R01072

11. Xanthosine-5'-phosphate:L-glutamine amido-ligase (AMP-forming), EC 6.3.4.1, 6.3.5.2
   H2O + 5'-xanthylate(2-) + ATP + L-glutamine zwitterion ⇌ 2 H(+) + diphosphate(3-) + GMP(3-) + AMP + L-glutamate  (intracellular)
   Genes: TepRe1_1717
   KEGG R01231

12. 5'-Phosphoribosylformylglycinamide:L-glutamine amido-ligase (ADP-forming), EC 6.3.5.3
   H2O + ATP + L-glutamine zwitterion + N(2)-formyl-N(1)-(5-phospho-D-ribosyl)glycinamide(2-) ⇌ H(+) + 2-(Formamido)-N1-(5-prime-phosphoribosyl)acetamidine + ADP + L-glutamate + phosphate  (intracellular)
   Genes: TepRe1_1073 or TepRe1_1074 or TepRe1_1075
   KEGG R04463

13. 2-(Formamido)-N1-(5-phosphoribosyl)acetamidine cyclo-ligase (ADP-forming), EC 6.3.3.1
   H(+) + ATP + 2-(Formamido)-N1-(5-prime-phosphoribosyl)acetamidine ⇌ H(+) + 5-amino-1-(5-phosphonato-D-ribosyl)imidazol-3-ium + ADP + phosphate  (intracellular)
   Genes: TepRe1_1077
   KEGG R04208

14. 5-amino-1-(5-phospho-D-ribosyl)imidazole:carbon-dioxide ligase (ADP-forming), EC 6.3.4.18
   2 H(+) + 5-carboxylatoamino-1-(5-O-phosphonato-D-ribosyl)imidazole(3-) + ADP + phosphate ⇌ ATP + 5-amino-1-(5-phosphonato-D-ribosyl)imidazol-3-ium + bicarbonate  (intracellular)
   Genes: TepRe1_0377
   KEGG R07404

15. Xanthosine-5'-phosphate:ammonia ligase (AMP-forming), EC 6.3.4.1, 6.3.5.2
   2 H(+) + diphosphate(3-) + GMP(3-) + AMP ⇌ NH4(+) + 5'-xanthylate(2-) + ATP  (intracellular)
   Genes: TepRe1_1717
   KEGG R01230

16. IMP:NAD+ oxidoreductase, EC 1.1.1.205
   H(+) + NADH(2-) + 5'-xanthylate(2-) ⇌ IMP(2-) + H2O + NAD(+)  (intracellular)
   Genes: TepRe1_2186
   KEGG R01130

17. Inosine 5'-monophosphate phosphohydrolase, EC 3.1.3.1, 3.1.3.31, 3.1.3.5
   inosine + phosphate ⇌ IMP(2-) + H2O  (intracellular)
   Genes: TepRe1_1333
   KEGG R01126

18. IMP:diphosphate phospho-D-ribosyltransferase, EC 2.4.2.8
   hypoxanthine + 5-phosphoribosyl diphosphate ⇌ diphosphate(3-) + IMP(2-)  (intracellular)
   Genes: TepRe1_2135
   KEGG R01132

19. Inosine 5'-triphosphate pyrophosphohydrolase, EC 3.6.1.-, 3.6.1.19, 3.6.1.8
   H2O + ITP(3-) ⇌ H(+) + diphosphate(3-) + IMP(2-)  (intracellular)
   Genes: TepRe1_0602
   KEGG R00720

20. IMP 1,2-hydrolase (decyclizing), EC 2.1.2.3, 3.5.4.10
   IMP(2-) + H2O ⇌ 5-formamido-1-(5-phospho-D-ribosyl)imidazole-4-carboxamide(2-)  (intracellular)
   Genes: TepRe1_1079
   KEGG R01127

21. 10-Formyltetrahydrofolate:5'-phosphoribosyl-5-amino-4-imidazolecarboxamide formyltransferase, EC 2.1.2.3
   10-formyltetrahydrofolate(2-) + 5-amino-1-(5-phospho-D-ribosyl)imidazole-4-carboxamide(2-) ⇌ 5-formamido-1-(5-phospho-D-ribosyl)imidazole-4-carboxamide(2-) + (6S)-5,6,7,8-tetrahydrofolate  (intracellular)
   Genes: TepRe1_1079 or TepRe1_0303 or TepRe1_0550 or TepRe1_1078
   KEGG R04560

22. 5-formaminoimidazole-4-carboxamide-1-beta-D-ribofuranosyl 5'-monophosphate synthetase, EC 6.3.4.-
   ATP + 5-amino-1-(5-phospho-D-ribosyl)imidazole-4-carboxamide(2-) + formate ⇌ 5-formamido-1-(5-phospho-D-ribosyl)imidazole-4-carboxamide(2-) + ADP + phosphate  (intracellular)
   Genes: TepRe1_1079
   KEGG R06975

23. 10-Formyltetrahydrofolate:5'-phosphoribosylglycinamide formyltransferase, EC 2.1.2.2
   H(+) + N(2)-formyl-N(1)-(5-phospho-D-ribosyl)glycinamide(2-) + (6S)-5,6,7,8-tetrahydrofolate ⇌ 10-formyltetrahydrofolate(2-) + N(1)-(5-phospho-D-ribosyl)glycinamide(1-)  (intracellular)
   Genes: TepRe1_1078 or TepRe1_0303 or TepRe1_0550 or TepRe1_1079
   KEGG R04325

24. 5-Phospho-D-ribosylamine:glycine ligase (ADP-forming), EC 6.3.4.13
   H(+) + N(1)-(5-phospho-D-ribosyl)glycinamide(1-) + ADP + phosphate ⇌ glycine + ATP + 5-phosphonato-D-ribosylaminium(1-)  (intracellular)
   Genes: TepRe1_1080
   KEGG R04144

25. 5-Formiminotetrahydrofolate:glycine N-formiminotransferase, EC 2.1.2.4
   glycine + 5-formimidoyltetrahydrofolate(2-) ⇌ N-formimidoylglycine zwitterion + (6S)-5,6,7,8-tetrahydrofolate  (intracellular)
   Genes: TepRe1_0775
   KEGG R02729

26. 5'-Inosinate phosphoribohydrolase, EC 3.2.2.12
   hypoxanthine + D-ribose 5-phosphate ⇌ IMP(2-) + H2O  (intracellular)
   Genes: TepRe1_2135
   KEGG R01128

27. ATP:polynucleotide adenylyltransferase, EC 2.7.7.19, 2.7.7.48, 2.7.7.6
   ATP + A 3'-phosphopolynucleotide ⇌ diphosphate(3-) + A 3'-phosphopolynucleotide  (intracellular)
   Genes: TepRe1_0181 or TepRe1_0182 or TepRe1_0217 or TepRe1_1471
   KEGG R00435

28. polyribonucleotide:phosphate adenylyltransferase, EC 2.7.7.8
   A 3'-phosphopolynucleotide + phosphate ⇌ A 3'-phosphopolynucleotide + ADP  (intracellular)
   Genes: TepRe1_1276
   KEGG R00437

29. polyribonucleotide:phosphate guanylyltransferase, EC 2.7.7.8
   A 3'-phosphopolynucleotide + phosphate ⇌ GDP(2-) + A 3'-phosphopolynucleotide  (intracellular)
   Genes: TepRe1_1276
   KEGG R00439

30. GTP:RNA guanylyltransferase (DNA-directed), EC 2.7.7.48, 2.7.7.6
   A 3'-phosphopolynucleotide + GTP ⇌ diphosphate(3-) + A 3'-phosphopolynucleotide  (intracellular)
   Genes: TepRe1_0181 or TepRe1_0182 or TepRe1_0217 or TepRe1_1471
   KEGG R00441

31. Deoxyadenosine 5'-triphosphate:DNA deoxynucleotidyltransferase (DNA-directed), EC 2.7.7.7
   diphosphate(3-) + DNA ⇌ dATP + DNA  (intracellular)
   Genes: TepRe1_0002 or TepRe1_0013 or TepRe1_0708 or TepRe1_1086 or TepRe1_1265 or TepRe1_1612 or TepRe1_2336
   KEGG R00375

32. 2'-Deoxyadenosine 5'-triphosphate:oxydized-thioredoxin 2'-oxidoreductase, EC 1.17.4.2
   thioredoxin + ATP ⇌ thioredoxin disulfide + H2O + dATP  (intracellular)
   Genes: TepRe1_1947
   KEGG R02014

33. dATP:pyruvate 2-O-phosphotransferase, EC 2.7.1.40
   pyruvate + dATP ⇌ H(+) + dADP + phosphoenolpyruvate  (intracellular)
   Genes: TepRe1_0711
   KEGG R01138

34. 2'-Deoxyadenosine 5'-diphosphate:oxidized-thioredoxin 2'-oxidoreductase, EC 1.17.4.1
   thioredoxin + ADP ⇌ thioredoxin disulfide + H2O + dADP  (intracellular)
   Genes: TepRe1_2195
   KEGG R02017

35. ATP:dAMP phosphotransferase, EC 2.7.4.11, 2.7.4.3
   dADP + ADP ⇌ ATP + dAMP  (intracellular)
   Genes: TepRe1_0209
   KEGG R01547

36. 2'-Deoxyadenosine 5'-monophosphate phosphohydrolase, EC 3.1.3.5
   H2O + dAMP ⇌ 2'-deoxyadenosine + phosphate  (intracellular)
   Genes: TepRe1_1333
   KEGG R02088

37. Deoxyadenosine:orthophosphate ribosyltransferase, EC 2.4.2.1, 2.4.2.4
   adenine + 2-deoxy-alpha-D-ribose 1-phosphate(2-) ⇌ 2'-deoxyadenosine + phosphate  (intracellular)
   Genes: TepRe1_1990
   KEGG R02557

38. ATP:deoxyadenosine 5'-phosphotransferase, EC 2.7.1.74, 2.7.1.76
   H(+) + dAMP + ADP ⇌ ATP + 2'-deoxyadenosine  (intracellular)
   Genes: TepRe1_1333
   KEGG R02089

39. ATP:dADP phosphotransferase, EC 2.7.4.6
   ATP + dADP ⇌ dATP + ADP  (intracellular)
   Genes: TepRe1_0711
   KEGG R01137

40. 2'-Deoxyguanosine 5'-triphosphate:oxydized-thioredoxin 2'-oxidoreductase, EC 1.17.4.2
   thioredoxin + GTP ⇌ thioredoxin disulfide + H2O + dGTP(3-)  (intracellular)
   Genes: TepRe1_1947
   KEGG R02020

41. Deoxyguanosine 5'-triphosphate:DNA deoxynucleotidyltransferase (DNA-directed), EC 2.7.7.7
   diphosphate(3-) + DNA ⇌ dGTP(3-) + DNA  (intracellular)
   Genes: TepRe1_0002 or TepRe1_0013 or TepRe1_0708 or TepRe1_1086 or TepRe1_1265 or TepRe1_1612 or TepRe1_2336
   KEGG R00376

42. dGTP:pyruvate 2-O-phosphotransferase, EC 2.7.1.40
   pyruvate + dGTP(3-) ⇌ H(+) + dGDP + phosphoenolpyruvate  (intracellular)
   Genes: TepRe1_0711
   KEGG R01858

43. ATP:dGDP phosphotransferase, EC 2.7.4.6
   H(+) + ATP + dGDP ⇌ dGTP(3-) + ADP  (intracellular)
   Genes: TepRe1_0711
   KEGG R01857

44. AMP:diphosphate phospho-D-ribosyltransferase, EC 2.4.2.7, 2.4.2.8
   adenine + 5-phosphoribosyl diphosphate ⇌ diphosphate(3-) + AMP  (intracellular)
   Genes: TepRe1_1441
   KEGG R00190

45. XMP:pyrophosphate phosphoribosyltransferase, EC 2.4.2.22, 2.4.2.8
   9H-xanthine + 5-phosphoribosyl diphosphate ⇌ diphosphate(3-) + 5'-xanthylate(2-)  (intracellular)
   Genes: TepRe1_2135
   KEGG R02142

46. GMP:diphosphate 5-phospho-alpha-D-ribosyltransferase, EC 2.4.2.22, 2.4.2.7, 2.4.2.8
   guanine + 5-phosphoribosyl diphosphate ⇌ diphosphate(3-) + GMP(3-)  (intracellular)
   Genes: TepRe1_2135 or TepRe1_1441
   KEGG R01229

47. Guanosine 5'-monophosphate phosphohydrolase, EC 3.1.3.1, 3.1.3.2, 3.1.3.25, 3.1.3.31, 3.1.3.5, 3.1.3.6, 3.6.1.11
   guanosine + phosphate ⇌ GMP(3-) + H2O  (intracellular)
   Genes: TepRe1_1333
   KEGG R01227

48. ATP:GMP phosphotransferase, EC 2.7.4.8
   H(+) + GMP(3-) + ATP ⇌ GDP(2-) + ADP  (intracellular)
   Genes: TepRe1_1472
   KEGG R00332

49. ATP:GDP phosphotransferase, EC 2.7.4.6, 2.7.4.8
   H(+) + GTP + ADP ⇌ ATP + GDP(2-)  (intracellular)
   Genes: TepRe1_0711
   KEGG R00330

50. GTP diphosphohydrolase (diphosphate-forming), EC 3.5.4.25, 3.6.1.19, 3.6.1.55, 3.6.1.8, 3.6.1.9
   H2O + GTP ⇌ H(+) + diphosphate(3-) + GMP(3-)  (intracellular)
   Genes: TepRe1_0602
   KEGG R00426

51. XTP pyrophosphohydrolase, EC 3.6.1.-, 3.6.1.19
   H(+) + diphosphate(3-) + 5'-xanthylate(2-) ⇌ XTP(3-) + H2O  (intracellular)
   Genes: TepRe1_0602
   KEGG R02720

52. 2'-Deoxyinosine-5'-triphosphate pyrophosphohydrolase, EC 3.6.1.-, 3.6.1.19
   dITP + H2O ⇌ H(+) + diphosphate(3-) + dIMP  (intracellular)
   Genes: TepRe1_0602
   KEGG R03531

53. 1-(5'-Phosphoribosyl)-5-amino-4-imidazolecarboxamide:pyrophosphate phosphoribosyltransferase, EC 2.4.2.7
   5-phosphoribosyl diphosphate + 5-amino-4-imidazolecarboxyamide ⇌ diphosphate(3-) + 5-amino-1-(5-phospho-D-ribosyl)imidazole-4-carboxamide(2-)  (intracellular)
   Genes: TepRe1_1441
   KEGG R04378

54. Xanthosine 5'-phosphate phosphohydrolase, EC 3.1.3.5
   H2O + 5'-xanthylate(2-) ⇌ xanthosine + phosphate  (intracellular)
   Genes: TepRe1_1333
   KEGG R02719

55. Xanthosine:orthophosphate ribosyltransferase, EC 2.4.2.-, 2.4.2.1
   9H-xanthine + alpha-D-ribose 1-phosphate(2-) ⇌ xanthosine + phosphate  (intracellular)
   Genes: TepRe1_1990
   KEGG R02297

56. ATP:D-ribose-5-phosphate diphosphotransferase, EC 2.7.6.1
   H(+) + AMP + 5-phosphoribosyl diphosphate ⇌ ATP + D-ribose 5-phosphate  (intracellular)
   Genes: TepRe1_0091
   KEGG R01049

57. D-Ribose 1,5-phosphomutase, EC 5.4.2.2, 5.4.2.7
   alpha-D-ribose 1-phosphate(2-) ⇌ D-ribose 5-phosphate  (intracellular)
   Genes: TepRe1_1991 or TepRe1_0656
   KEGG R01057

58. ADP-ribose ribophosphohydrolase, EC 3.6.1.-, 3.6.1.13, 3.6.1.21, 3.6.1.53
   H2O + ADP-D-ribose ⇌ 2 H(+) + AMP + D-ribose 5-phosphate  (intracellular)
   Genes: TepRe1_1384
   KEGG R01054

59. 1-(5-Phosphoribosyl)-5-amino-4-carboxyimidazole:L-aspartate ligase (ADP-forming), EC 6.3.2.6
   H(+) + (2S)-2-[5-amino-1-(5-O-phosphonato-beta-D-ribosyl)imidazole-4-carboxamido]succinate + ADP + phosphate ⇌ ATP + L-aspartate(1-) + 5-amino-1-(5-phosphonato-D-ribosyl)imidazole-4-carboxylate  (intracellular)
   Genes: TepRe1_0230
   KEGG R04591

60. 5-carboxyamino-1-(5-phospho-D-ribosyl)imidazole carboxymutase, EC 5.4.99.18
   5-amino-1-(5-phosphonato-D-ribosyl)imidazole-4-carboxylate ⇌ 5-carboxylatoamino-1-(5-O-phosphonato-D-ribosyl)imidazole(3-)  (intracellular)
   Genes: TepRe1_0376
   KEGG R07405

61. ATP:AMP phosphotransferase, EC 2.7.4.3
   AMP + ATP ⇌ 2 ADP  (intracellular)
   Genes: TepRe1_0209
   KEGG R00127

62. Deoxyinosine:orthophosphate ribosyltransferase, EC 2.4.2.1, 2.4.2.4
   hypoxanthine + 2-deoxy-alpha-D-ribose 1-phosphate(2-) ⇌ phosphate + 2'-deoxyinosine  (intracellular)
   Genes: TepRe1_1990
   KEGG R02748

63. guanosine 3'-diphosphate 5'-triphosphate 5'-phosphohydrolase, EC 3.6.1.11, 3.6.1.40
   2 H(+) + guanosine 3',5'-bis(diphosphate) + phosphate ⇌ H(+) + guanosine 3'-diphosphate 5'-triphosphate + H2O  (intracellular)
   Genes: TepRe1_0180
   KEGG R03409

64. ATP:GTP 3'-diphosphotransferase, EC 2.7.6.5
   H(+) + AMP + guanosine 3'-diphosphate 5'-triphosphate ⇌ ATP + GTP  (intracellular)
   Genes: TepRe1_1440
   KEGG R00429

65. ATP phosphohydrolase, EC 3.6.3.6
   H2O + ATP ⇌ H(+) + ADP + phosphate  (intracellular)
   Genes: TepRe1_0422 or TepRe1_0508 or TepRe1_0509 or TepRe1_0510 or TepRe1_0511 or TepRe1_0512 or TepRe1_0513 or TepRe1_0514 or TepRe1_0515 or TepRe1_2076 or TepRe1_2077 or TepRe1_2078 or TepRe1_2079 or TepRe1_2080 or TepRe1_2081 or TepRe1_2082 or TepRe1_2083 or TepRe1_2084
   KEGG R00086

66. ATP:ADP phosphatransferase, EC 2.4.2.12, 2.7.4.6, 3.6.4.10
   ATP + ADP ⇌ ATP + ADP  (intracellular)
   Genes: TepRe1_0711
   KEGG R00124

67. ATP:adenosine 5'-phosphotransferase, EC 2.7.1.20, 2.7.1.74
   H(+) + AMP + ADP ⇌ adenosine + ATP  (intracellular)
   Genes: TepRe1_1333
   KEGG R00185

68. Adenosine 5'-monophosphate phosphohydrolase, EC 3.1.3.1, 3.1.3.2, 3.1.3.31, 3.1.3.5, 3.1.3.6, 3.6.1.11, 3.6.1.5, 3.6.1.9
   adenosine + phosphate ⇌ AMP + H2O  (intracellular)
   Genes: TepRe1_1333
   KEGG R00183

69. Adenosine:phosphate alpha-D-ribosyltransferase, EC 2.4.2.1, 2.4.2.28
   adenosine + phosphate ⇌ adenine + alpha-D-ribose 1-phosphate(2-)  (intracellular)
   Genes: TepRe1_1990
   KEGG R01561

70. Adenosine ribohydrolase, EC 3.2.2.1, 3.2.2.7, 3.2.2.8
   H2O + adenosine ⇌ adenine + beta-D-ribose  (intracellular)
   Genes: TepRe1_1990
   KEGG R01245

71. inosine:phosphate alpha-D-ribosyltransferase, EC 2.4.2.1, 2.4.2.15, 2.4.2.44
   hypoxanthine + alpha-D-ribose 1-phosphate(2-) ⇌ inosine + phosphate  (intracellular)
   Genes: TepRe1_1990
   KEGG R01863

72. guanosine:phosphate alpha-D-ribosyltransferase, EC 2.4.2.1, 2.4.2.15
   guanine + alpha-D-ribose 1-phosphate(2-) ⇌ guanosine + phosphate  (intracellular)
   Genes: TepRe1_1990
   KEGG R02147

Genes: TepRe1_0711, TepRe1_0091, TepRe1_1991, TepRe1_0656, TepRe1_2195, TepRe1_1076, TepRe1_1080, TepRe1_1078, TepRe1_0303, TepRe1_0550, TepRe1_1079, TepRe1_1077, TepRe1_0230, TepRe1_1276, TepRe1_0181, TepRe1_0182, TepRe1_0217, TepRe1_1471, TepRe1_1947, TepRe1_0002, TepRe1_0013, TepRe1_0708, TepRe1_1086, TepRe1_1265, TepRe1_1612, TepRe1_2336, TepRe1_0209, TepRe1_1333, TepRe1_1441, TepRe1_1990, TepRe1_2186, TepRe1_1717, TepRe1_2135, TepRe1_1472, TepRe1_0180, TepRe1_1440, TepRe1_1073, TepRe1_1074, TepRe1_1075, TepRe1_0602, TepRe1_1119, TepRe1_1384, TepRe1_0422, TepRe1_0508, TepRe1_0509, TepRe1_0510, TepRe1_0511, TepRe1_0512, TepRe1_0513, TepRe1_0514, TepRe1_0515, TepRe1_2076, TepRe1_2077, TepRe1_2078, TepRe1_2079, TepRe1_2080, TepRe1_2081, TepRe1_2082, TepRe1_2083, TepRe1_2084, TepRe1_0377, TepRe1_0376, TepRe1_0775